bin93.mdl (vicru93/Community-scale-metabolic-modelling-in-AD): Reactions with no subsystem (part 1 of 2)
Organism: an organism or community that the file does not name
111 reactions and 257 genes.

1. FACOAL160(ISO) (rxn05250_c0), EC 6.2.1.3
   ATP + CoA + fa6 → PPi + AMP + fa6coa  (cytosol)
   Genes: bin93.fa_assembly.RAST.CDS.1402_mRNA and bin93.fa_assembly.RAST.CDS.955 and bin93.fa_assembly.RAST.CDS.1107 and bin93.fa_assembly.RAST.CDS.955_mRNA and bin93.fa_assembly.RAST.CDS.875 and bin93.fa_assembly.RAST.CDS.1107_mRNA and bin93.fa_assembly.RAST.CDS.875_mRNA and bin93.fa_assembly.RAST.CDS.1803_mRNA and bin93.fa_assembly.RAST.CDS.1803 and bin93.fa_assembly.RAST.CDS.332 and bin93.fa_assembly.RAST.CDS.1402 and bin93.fa_assembly.RAST.CDS.332_mRNA
   MetaNetX MNXR134818

2. [Acyl-carrier-protein] acetyltransferase (rxn05457_c0)
   CoA + Myristoyl-ACP ⇌ Myristoyl-CoA + ACP  (cytosol)
   Genes: bin93.fa_assembly.RAST.CDS.1006_mRNA and bin93.fa_assembly.RAST.CDS.1616_mRNA and bin93.fa_assembly.RAST.CDS.1616 and bin93.fa_assembly.RAST.CDS.1006
   MetaNetX MNXR123649

3. GramNegativeBiomass (bio1_biomass)
   0.0121667 DNA + 0.544167 Protein + 0.191167 mRNA + 0.00160004 CoA + 0.00160004 ACP + 0.00160004 NAD + 0.00160004 NADP + 0.00160004 K+ + 0.00160004 Mg + 0.00160004 fe3 + 0.00160004 Ca2+ + 0.00160004 Cl- + 0.00160004 Co2+ + 0.00160004 Cu2+ + 0.00160004 FAD + 0.00160004 Fe2+ + 0.00160004 Mn2+ + 0.00160004 Sulfate + 0.00160004 Zn2+ + 0.00160004 Pyridoxal phosphate + 0.00160004 Riboflavin + 0.00160004 S-Adenosyl-L-methionine + 0.00160004 10-Formyltetrahydrofolate + 0.00160004 Tetrahydrofolate + 0.00160004 5-Methyltetrahydrofolate + 0.00160004 GSH + 0.00160004 Heme + 0.00160004 Siroheme + 0.00160004 Spermidine + 0.00160004 Putrescine + 0.00160004 TPP + 0.00160004 Ubiquinone-8 + 0.00160004 2-Demethylmenaquinone 8 + 0.00160004 Menaquinone 8 + 0.00160004 Calomide + 0.0248035 Stearoylcardiolipin (B. subtilis) + 0.0248035 Phosphatidylglycerol dioctadecanoyl + 0.0248035 phosphatidylethanolamine dioctadecanoyl + 0.0320793 Lauroyl-KDO2-lipid IV(A) + 0.0320793 Bactoprenyl diphosphate + 0.0320793 Peptidoglycan polymer (n subunits) + 40 ATP + 40 H2O → 0.00160004 apo-ACP + 39.9984 Phosphate + 0.00160004 Dimethylbenzimidazole + 0.00160004 Cobinamide + 0.0320793 Peptidoglycan polymer (n-1 subunits) + 40 ADP + 40 H+ + Biomass  (cytosol)

4. Peptidoglycan subunit synthesis (rxn10199_c0)
   Undecaprenyl-diphospho-N-acetylmuramoyl--N-acetylglucosamine-L-ala-D-glu-meso-2-6-diaminopimeloyl-D-ala-D-ala + Peptidoglycan polymer (n-1 subunits) ⇌ Bactoprenyl diphosphate + Peptidoglycan polymer (n subunits)  (cytosol)
   Genes: bin93.fa_assembly.RAST.CDS.223
   MetaNetX MNXR136199

5. rxn12008 (rxn12008_c0), EC 2.5.1.-
   Isopentenyldiphosphate + all-trans-Heptaprenyl diphosphate → PPi + H+ + Farnesylfarnesylgeraniol  (cytosol)
   Genes: bin93.fa_assembly.RAST.CDS.230
   KEGG R05611; MetaNetX MNXR109713

6. isohexadecanoyl-phosphatidate cytidylyltransferase (rxn10225_c0), EC 2.7.7.41
   CTP + 1,2-diisohexadecanoyl-sn-glycerol 3-phosphate → PPi + H+ + CDP-1,2-diisohexadecanoylglycerol  (cytosol)
   Genes: bin93.fa_assembly.RAST.CDS.73 and bin93.fa_assembly.RAST.CDS.73_mRNA
   MetaNetX MNXR136221

7. isohexadecanoyl-CDPdiacylglycerol-serine O-phosphatidyltransferase (rxn10231_c0), EC 2.7.8.8
   L-Serine + CDP-1,2-diisohexadecanoylglycerol → CMP + 2 H+ + Diisohexadecanoylphosphatidylserine  (cytosol)
   Genes: bin93.fa_assembly.RAST.CDS.1055_mRNA and bin93.fa_assembly.RAST.CDS.1055
   MetaNetX MNXR136227

8. isohexadecanoyl-phosphatidylserine decarboxylase (rxn10237_c0), EC 4.1.1.65
   2 H+ + Diisohexadecanoylphosphatidylserine → CO2 + Diisohexadecanoylphosphatidylethanolamine  (cytosol)
   Genes: bin93.fa_assembly.RAST.CDS.1054_mRNA and bin93.fa_assembly.RAST.CDS.1054
   MetaNetX MNXR136233

9. Gly-Phe aminopeptidase (rxn12846_c0), EC 3.4.11.2
   H2O + Gly-Phe ⇌ Glycine + L-Phenylalanine  (cytosol)
   Genes: bin93.fa_assembly.RAST.CDS.545 and bin93.fa_assembly.RAST.CDS.545_mRNA
   MetaNetX MNXR100357

10. aminopeptidase (rxn12641_c0), EC 3.4.13.18
   H2O + L-alanylglycine ⇌ Glycine + L-Alanine  (cytosol)
   Genes: bin93.fa_assembly.RAST.CDS.545 and bin93.fa_assembly.RAST.CDS.545_mRNA
   Rhea 36468; MetaNetX MNXR123346

11. Gly-Try aminopeptidase (rxn12847_c0), EC 3.4.11.2
   H2O + Gly-Tyr ⇌ Glycine + L-Tyrosine  (cytosol)
   Genes: bin93.fa_assembly.RAST.CDS.545 and bin93.fa_assembly.RAST.CDS.545_mRNA
   MetaNetX MNXR129847

12. aminopeptidase (rxn12646_c0), EC 3.4.13.18
   H2O + Gly-Gln ⇌ Glycine + L-Glutamine  (cytosol)
   Genes: bin93.fa_assembly.RAST.CDS.545 and bin93.fa_assembly.RAST.CDS.545_mRNA
   Rhea 37316; MetaNetX MNXR123351

13. Gly-Cys aminopeptidase (rxn12844_c0), EC 3.4.11.2
   H2O + Gly-Cys ⇌ Glycine + L-Cysteine  (cytosol)
   Genes: bin93.fa_assembly.RAST.CDS.545 and bin93.fa_assembly.RAST.CDS.545_mRNA
   MetaNetX MNXR137157

14. Protein synthesis (B. subtilis) (rxn05296_c0)
   0.388589 L-Glutamate + 27.685 H2O + 35.595 ATP + 0.904338 Glycine + 0.759012 L-Alanine + 0.506271 L-Lysine + 0.356206 L-Aspartate + 0.437557 L-Arginine + 0.388589 L-Glutamine + 0.318295 L-Serine + 0.226677 L-Methionine + 0.0837204 L-Tryptophan + 0.274066 L-Phenylalanine + 0.21404 L-Tyrosine + 0.135058 L-Cysteine + 0.665814 L-Leucine + 0.140587 L-Histidine + 0.326983 L-Proline + 0.356206 L-Asparagine + 0.624744 L-Valine + 0.374372 L-Threonine + 0.428869 L-Isoleucine → Protein + 35.595 ADP + 35.595 Phosphate + 35.595 H+  (cytosol)
   Genes: bin93.fa_assembly.RAST.CDS.528_mRNA and bin93.fa_assembly.RAST.CDS.264_mRNA and bin93.fa_assembly.RAST.CDS.817_mRNA and bin93.fa_assembly.RAST.CDS.541_mRNA and bin93.fa_assembly.RAST.CDS.531_mRNA and bin93.fa_assembly.RAST.CDS.815 and bin93.fa_assembly.RAST.CDS.1948 and bin93.fa_assembly.RAST.CDS.2084_mRNA and bin93.fa_assembly.RAST.CDS.536 and bin93.fa_assembly.RAST.CDS.538_mRNA and bin93.fa_assembly.RAST.CDS.524 and bin93.fa_assembly.RAST.CDS.552_mRNA and bin93.fa_assembly.RAST.CDS.865 and bin93.fa_assembly.RAST.CDS.537 and bin93.fa_assembly.RAST.CDS.529_mRNA and bin93.fa_assembly.RAST.CDS.548_mRNA and bin93.fa_assembly.RAST.CDS.264 and bin93.fa_assembly.RAST.CDS.471_mRNA and bin93.fa_assembly.RAST.CDS.533 and bin93.fa_assembly.RAST.CDS.526 and bin93.fa_assembly.RAST.CDS.524_mRNA and bin93.fa_assembly.RAST.CDS.144_mRNA and bin93.fa_assembly.RAST.CDS.494 and bin93.fa_assembly.RAST.CDS.816 and bin93.fa_assembly.RAST.CDS.2192 and bin93.fa_assembly.RAST.CDS.523 and bin93.fa_assembly.RAST.CDS.114_mRNA and bin93.fa_assembly.RAST.CDS.600 and bin93.fa_assembly.RAST.CDS.642 and bin93.fa_assembly.RAST.CDS.520_mRNA and bin93.fa_assembly.RAST.CDS.549_mRNA and bin93.fa_assembly.RAST.CDS.24 and bin93.fa_assembly.RAST.CDS.2192_mRNA and bin93.fa_assembly.RAST.CDS.539_mRNA and bin93.fa_assembly.RAST.CDS.308_mRNA and bin93.fa_assembly.RAST.CDS.1332 and bin93.fa_assembly.RAST.CDS.536_mRNA and bin93.fa_assembly.RAST.CDS.469 and bin93.fa_assembly.RAST.CDS.547 and bin93.fa_assembly.RAST.CDS.516 and bin93.fa_assembly.RAST.CDS.1298_mRNA and bin93.fa_assembly.RAST.CDS.493_mRNA and bin93.fa_assembly.RAST.CDS.602 and bin93.fa_assembly.RAST.CDS.754 and bin93.fa_assembly.RAST.CDS.308 and bin93.fa_assembly.RAST.CDS.540 and bin93.fa_assembly.RAST.CDS.153 and bin93.fa_assembly.RAST.CDS.1123_mRNA and bin93.fa_assembly.RAST.CDS.817 and bin93.fa_assembly.RAST.CDS.2245 and bin93.fa_assembly.RAST.CDS.525 and bin93.fa_assembly.RAST.CDS.2083 and bin93.fa_assembly.RAST.CDS.543 and bin93.fa_assembly.RAST.CDS.827_mRNA and bin93.fa_assembly.RAST.CDS.916 and bin93.fa_assembly.RAST.CDS.535_mRNA and bin93.fa_assembly.RAST.CDS.856_mRNA and bin93.fa_assembly.RAST.CDS.521 and bin93.fa_assembly.RAST.CDS.543_mRNA and bin93.fa_assembly.RAST.CDS.534_mRNA and bin93.fa_assembly.RAST.CDS.541 and bin93.fa_assembly.RAST.CDS.884_mRNA and bin93.fa_assembly.RAST.CDS.1298 and bin93.fa_assembly.RAST.CDS.525_mRNA and bin93.fa_assembly.RAST.CDS.2083_mRNA and bin93.fa_assembly.RAST.CDS.1618_mRNA and bin93.fa_assembly.RAST.CDS.548 and bin93.fa_assembly.RAST.CDS.1123 and bin93.fa_assembly.RAST.CDS.469_mRNA and bin93.fa_assembly.RAST.CDS.816_mRNA and bin93.fa_assembly.RAST.CDS.754_mRNA and bin93.fa_assembly.RAST.CDS.815_mRNA and bin93.fa_assembly.RAST.CDS.865_mRNA and bin93.fa_assembly.RAST.CDS.147_mRNA and bin93.fa_assembly.RAST.CDS.2084 and bin93.fa_assembly.RAST.CDS.528 and bin93.fa_assembly.RAST.CDS.856 and bin93.fa_assembly.RAST.CDS.530_mRNA and bin93.fa_assembly.RAST.CDS.540_mRNA and bin93.fa_assembly.RAST.CDS.1618 and bin93.fa_assembly.RAST.CDS.471 and bin93.fa_assembly.RAST.CDS.145 and bin93.fa_assembly.RAST.CDS.542 and bin93.fa_assembly.RAST.CDS.991 and bin93.fa_assembly.RAST.CDS.146_mRNA and bin93.fa_assembly.RAST.CDS.552 and bin93.fa_assembly.RAST.CDS.915 and bin93.fa_assembly.RAST.CDS.1332_mRNA and bin93.fa_assembly.RAST.CDS.599 and bin93.fa_assembly.RAST.CDS.539 and bin93.fa_assembly.RAST.CDS.1497 and bin93.fa_assembly.RAST.CDS.144 and bin93.fa_assembly.RAST.CDS.113 and bin93.fa_assembly.RAST.CDS.531 and bin93.fa_assembly.RAST.CDS.527 and bin93.fa_assembly.RAST.CDS.113_mRNA and bin93.fa_assembly.RAST.CDS.550 and bin93.fa_assembly.RAST.CDS.520 and bin93.fa_assembly.RAST.CDS.526_mRNA and bin93.fa_assembly.RAST.CDS.147 and bin93.fa_assembly.RAST.CDS.494_mRNA and bin93.fa_assembly.RAST.CDS.493 and bin93.fa_assembly.RAST.CDS.146 and bin93.fa_assembly.RAST.CDS.114 and bin93.fa_assembly.RAST.CDS.145_mRNA and bin93.fa_assembly.RAST.CDS.530 and bin93.fa_assembly.RAST.CDS.1497_mRNA and bin93.fa_assembly.RAST.CDS.549 and bin93.fa_assembly.RAST.CDS.642_mRNA and bin93.fa_assembly.RAST.CDS.534 and bin93.fa_assembly.RAST.CDS.153_mRNA and bin93.fa_assembly.RAST.CDS.899_mRNA and bin93.fa_assembly.RAST.CDS.602_mRNA and bin93.fa_assembly.RAST.CDS.535 and bin93.fa_assembly.RAST.CDS.523_mRNA and bin93.fa_assembly.RAST.CDS.899 and bin93.fa_assembly.RAST.CDS.600_mRNA and bin93.fa_assembly.RAST.CDS.2245_mRNA and bin93.fa_assembly.RAST.CDS.527_mRNA and bin93.fa_assembly.RAST.CDS.529 and bin93.fa_assembly.RAST.CDS.538 and bin93.fa_assembly.RAST.CDS.533_mRNA and bin93.fa_assembly.RAST.CDS.599_mRNA and bin93.fa_assembly.RAST.CDS.24_mRNA and bin93.fa_assembly.RAST.CDS.470 and bin93.fa_assembly.RAST.CDS.631 and bin93.fa_assembly.RAST.CDS.827 and bin93.fa_assembly.RAST.CDS.631_mRNA and bin93.fa_assembly.RAST.CDS.679 and bin93.fa_assembly.RAST.CDS.847 and bin93.fa_assembly.RAST.CDS.884 and bin93.fa_assembly.RAST.CDS.521_mRNA and bin93.fa_assembly.RAST.CDS.1948_mRNA and bin93.fa_assembly.RAST.CDS.847_mRNA and bin93.fa_assembly.RAST.CDS.991_mRNA and bin93.fa_assembly.RAST.CDS.542_mRNA
   MetaNetX MNXR134852

15. Gly-Leu aminopeptidase (rxn12845_c0), EC 3.4.11.2
   H2O + Gly-Leu ⇌ Glycine + L-Leucine  (cytosol)
   Genes: bin93.fa_assembly.RAST.CDS.545 and bin93.fa_assembly.RAST.CDS.545_mRNA
   MetaNetX MNXR100349

16. aminopeptidase (rxn12635_c0), EC 3.4.13.18
   H2O + Gly-Met ⇌ Glycine + L-Methionine  (cytosol)
   Genes: bin93.fa_assembly.RAST.CDS.545 and bin93.fa_assembly.RAST.CDS.545_mRNA
   Rhea 37324; MetaNetX MNXR123343

17. methionyl aminopeptidase (rxn12645_c0)
   H2O + gly-asn-L ⇌ Glycine + L-Asparagine  (cytosol)
   Genes: bin93.fa_assembly.RAST.CDS.545 and bin93.fa_assembly.RAST.CDS.545_mRNA
   MetaNetX MNXR137145

18. methionyl aminopeptidase (rxn12636_c0)
   H2O + H+ + met-L-ala-L ⇌ L-Alanine + L-Methionine  (cytosol)
   Genes: bin93.fa_assembly.RAST.CDS.545 and bin93.fa_assembly.RAST.CDS.545_mRNA
   MetaNetX MNXR137141

19. methionyl aminopeptidase (rxn12644_c0)
   H2O + ala-L-Thr-L ⇌ L-Alanine + L-Threonine  (cytosol)
   Genes: bin93.fa_assembly.RAST.CDS.545 and bin93.fa_assembly.RAST.CDS.545_mRNA
   MetaNetX MNXR137144

20. methionyl aminopeptidase (rxn12640_c0)
   H2O + ala-L-glu-L ⇌ L-Glutamate + L-Alanine  (cytosol)
   Genes: bin93.fa_assembly.RAST.CDS.545 and bin93.fa_assembly.RAST.CDS.545_mRNA
   MetaNetX MNXR137143

21. 10-Formyltetrahydrofolate:L-glutamate ligase (ADP-forming) (rxn01210_c0), EC 6.3.2.17, 6.3.2.12
   ATP + L-Glutamate + 10-Formyltetrahydrofolate → ADP + Phosphate + H+ + 10-Formyl-THF-L-glutamate  (cytosol)
   Genes: bin93.fa_assembly.RAST.CDS.310
   KEGG R01654; MetaNetX MNXR139056, MNXR141897

22. aminopeptidase (rxn12633_c0), EC 3.4.13.18
   H2O + ala-L-asp-L ⇌ L-Alanine + L-Aspartate  (cytosol)
   Genes: bin93.fa_assembly.RAST.CDS.545 and bin93.fa_assembly.RAST.CDS.545_mRNA
   Rhea 37268; MetaNetX MNXR123344

23. aminopeptidase (rxn12642_c0), EC 3.4.13.18
   H2O + Ala-His ⇌ L-Alanine + L-Histidine  (cytosol)
   Genes: bin93.fa_assembly.RAST.CDS.545 and bin93.fa_assembly.RAST.CDS.545_mRNA
   Rhea 37284; MetaNetX MNXR123347, MNXR142490

24. 13-methyl-3-oxo-tetra-decanoyl-ACP:NADP+ oxidoreductase (rxn05401_c0), EC 1.1.1.0
   NADPH + H+ + 13-methyl-3-oxo-tetra-decanoyl-ACP ⇌ NADP + 13-methyl-3-hydroxy-tetra-decanoyl-ACP  (cytosol)
   Genes: bin93.fa_assembly.RAST.CDS.1479_mRNA and bin93.fa_assembly.RAST.CDS.423_mRNA and bin93.fa_assembly.RAST.CDS.1479 and bin93.fa_assembly.RAST.CDS.423
   MetaNetX MNXR134898

25. 8-methyl-3-oxo-nonanoyl-ACP:NADP+ oxidoreductase (rxn05418_c0), EC 1.1.1.0
   NADPH + H+ + 8-methyl-3-oxo-nonanoyl-ACP ⇌ NADP + 8-methyl-3-hydroxy-nonanoyl-ACP  (cytosol)
   Genes: bin93.fa_assembly.RAST.CDS.1479_mRNA and bin93.fa_assembly.RAST.CDS.423_mRNA and bin93.fa_assembly.RAST.CDS.1479 and bin93.fa_assembly.RAST.CDS.423
   MetaNetX MNXR134915

26. NAD kinase (dTTP) (rxn10060_c0), EC 2.7.1.23
   NAD + TTP → NADP + H+ + dTDP  (cytosol)
   Genes: bin93.fa_assembly.RAST.CDS.22_mRNA and bin93.fa_assembly.RAST.CDS.22
   MetaNetX MNXR142368

27. palmitoyl-lipoteichoic acid synthesis (n=24), linked, N-acetylglucosamine substituted (rxn10307_c0), EC 2.7.8.-
   24 UDP-N-acetylglucosamine + Palmitoyllipoteichoic acid (n=24), linked, unsubstituted ⇌ 24 UDP + Palmitoyllipoteichoic acid (n=24), linked, N-acetyl-D-glucosamine  (cytosol)
   Genes: bin93.fa_assembly.RAST.CDS.1240_mRNA and bin93.fa_assembly.RAST.CDS.1240
   MetaNetX MNXR136303

28. methionyl aminopeptidase (rxn12638_c0)
   H2O + gly-pro-L → Glycine + L-Proline  (cytosol)
   Genes: bin93.fa_assembly.RAST.CDS.545 and bin93.fa_assembly.RAST.CDS.545_mRNA
   MetaNetX MNXR137142

29. proline oxidase (rxn13741_c0), EC 1.5.1.2
   L-Proline + Ubiquinone-8 → H+ + 1-Pyrroline-5-carboxylate + Ubiquinol-8  (cytosol)
   Genes: bin93.fa_assembly.RAST.CDS.1863
   MetaNetX MNXR137689

30. FACOAL150(anteiso) (rxn05248_c0), EC 6.2.1.3
   ATP + CoA + fa4 → PPi + AMP + fa4coa  (cytosol)
   Genes: bin93.fa_assembly.RAST.CDS.1402_mRNA and bin93.fa_assembly.RAST.CDS.955 and bin93.fa_assembly.RAST.CDS.1107 and bin93.fa_assembly.RAST.CDS.955_mRNA and bin93.fa_assembly.RAST.CDS.875 and bin93.fa_assembly.RAST.CDS.1107_mRNA and bin93.fa_assembly.RAST.CDS.875_mRNA and bin93.fa_assembly.RAST.CDS.1803_mRNA and bin93.fa_assembly.RAST.CDS.1803 and bin93.fa_assembly.RAST.CDS.332 and bin93.fa_assembly.RAST.CDS.1402 and bin93.fa_assembly.RAST.CDS.332_mRNA
   MetaNetX MNXR134816

31. isotetradecanoyl-phosphatidate cytidylyltransferase (rxn10222_c0), EC 2.7.7.41
   CTP + 1,2-diisotetradecanoyl-sn-glycerol 3-phosphate → PPi + H+ + CDP-1,2-diisotetradecanoylglycerol  (cytosol)
   Genes: bin93.fa_assembly.RAST.CDS.73 and bin93.fa_assembly.RAST.CDS.73_mRNA
   MetaNetX MNXR136218

32. isotetradecanoyl-CDPdiacylglycerol-serine O-phosphatidyltransferase (rxn10228_c0), EC 2.7.8.8
   L-Serine + CDP-1,2-diisotetradecanoylglycerol → CMP + 2 H+ + Diisotetradecanoylphosphatidylserine  (cytosol)
   Genes: bin93.fa_assembly.RAST.CDS.1055_mRNA and bin93.fa_assembly.RAST.CDS.1055
   MetaNetX MNXR136224

33. isotetradecanoyl-phosphatidylserine decarboxylase (rxn10234_c0), EC 4.1.1.65
   2 H+ + Diisotetradecanoylphosphatidylserine → CO2 + Diisotetradecanoylphosphatidylethanolamine  (cytosol)
   Genes: bin93.fa_assembly.RAST.CDS.1054_mRNA and bin93.fa_assembly.RAST.CDS.1054
   MetaNetX MNXR136230

34. anteisopentadecanoyl-lipoteichoic acid synthesis (n=24), linked, N-acetylglucosamine substituted (rxn10314_c0), EC 2.7.8.-
   24 UDP-N-acetylglucosamine + Anteisopentadecanoyllipoteichoic acid (n=24), linked, unsubstituted ⇌ 24 UDP + Anteisopentadecanoyllipoteichoic acid (n=24), linked, N-acetyl-D-glucosamine  (cytosol)
   Genes: bin93.fa_assembly.RAST.CDS.1240_mRNA and bin93.fa_assembly.RAST.CDS.1240
   MetaNetX MNXR136310

35. 4-methyl-3-oxo-pentanoyl-ACP:NADP+ oxidoreductase (rxn05410_c0), EC 1.1.1.0
   NADPH + H+ + 4-methyl-3-oxo-pentanoyl-ACP ⇌ NADP + 4-methyl-3-hydroxy-pentanoyl-ACP  (cytosol)
   Genes: bin93.fa_assembly.RAST.CDS.1479_mRNA and bin93.fa_assembly.RAST.CDS.423_mRNA and bin93.fa_assembly.RAST.CDS.1479 and bin93.fa_assembly.RAST.CDS.423
   MetaNetX MNXR134907

36. 10-methyl-3-oxo-undecanoyl-ACP:NADP+ oxidoreductase (rxn05422_c0), EC 1.1.1.0
   NADPH + H+ + 10-methyl-3-oxo-undecanoyl-ACP ⇌ NADP + 10-methyl-3-hydroxy-undecanoyl-ACP  (cytosol)
   Genes: bin93.fa_assembly.RAST.CDS.1479_mRNA and bin93.fa_assembly.RAST.CDS.423_mRNA and bin93.fa_assembly.RAST.CDS.1479 and bin93.fa_assembly.RAST.CDS.423
   MetaNetX MNXR134919

37. 5-methyl-3-oxo-hexanoyl-ACP:NADP+ oxidoreductase (rxn05385_c0), EC 1.1.1.0
   NADPH + H+ + 5-methyl-3-oxo-hexanoyl-ACP ⇌ NADP + 5-methyl-3-hydroxy-hexanoyl-ACP  (cytosol)
   Genes: bin93.fa_assembly.RAST.CDS.1479_mRNA and bin93.fa_assembly.RAST.CDS.423_mRNA and bin93.fa_assembly.RAST.CDS.1479 and bin93.fa_assembly.RAST.CDS.423
   MetaNetX MNXR134882

38. 5-methyl-3-hydroxy-hexanoyl-ACP hydro-lyase (rxn05386_c0), EC 4.2.1.0
   5-methyl-3-hydroxy-hexanoyl-ACP ⇌ H2O + 5-methyl-trans-hex-2-enoyl-ACP  (cytosol)
   Genes: bin93.fa_assembly.RAST.CDS.1146 and bin93.fa_assembly.RAST.CDS.1454 and bin93.fa_assembly.RAST.CDS.1454_mRNA
   MetaNetX MNXR134883

39. alpha-N-arabinofuranosidase (rxn09988_c0), EC 3.2.1.55
   2 H2O + Arabinan → 3 L-Arabinose  (cytosol)
   Genes: bin93.fa_assembly.RAST.CDS.1020 and bin93.fa_assembly.RAST.CDS.1020_mRNA
   MetaNetX MNXR136139

40. 7-methyl-3-oxo-octanoyl-ACP:NADP+ oxidoreductase (rxn05389_c0), EC 1.1.1.0
   NADPH + H+ + 7-methyl-3-oxo-octanoyl-ACP ⇌ NADP + 7-methyl-3-hydroxy-octanoyl-ACP  (cytosol)
   Genes: bin93.fa_assembly.RAST.CDS.1479_mRNA and bin93.fa_assembly.RAST.CDS.423_mRNA and bin93.fa_assembly.RAST.CDS.1479 and bin93.fa_assembly.RAST.CDS.423
   MetaNetX MNXR134886

41. 7-methyl-3-hydroxy-octanoyl-ACP hydro-lyase (rxn05390_c0), EC 4.2.1.0
   7-methyl-3-hydroxy-octanoyl-ACP ⇌ H2O + 7-methyl-trans-oct-2-enoyl-ACP  (cytosol)
   Genes: bin93.fa_assembly.RAST.CDS.1146 and bin93.fa_assembly.RAST.CDS.1454 and bin93.fa_assembly.RAST.CDS.1454_mRNA
   MetaNetX MNXR134887

42. aldehyde dehydrogenase (aminoacetaldehyde, NAD) (rxn05735_c0)
   H2O + NAD + Aminoacetaldehyde → NADH + Glycine + 2 H+  (cytosol)
   Genes: bin93.fa_assembly.RAST.CDS.351 and bin93.fa_assembly.RAST.CDS.351_mRNA
   Rhea 16186; MetaNetX MNXR95752

43. aminopeptidase (rxn12643_c0), EC 3.4.13.18
   H2O + Ala-Leu → L-Alanine + L-Leucine  (cytosol)
   Genes: bin93.fa_assembly.RAST.CDS.545 and bin93.fa_assembly.RAST.CDS.545_mRNA
   Rhea 37292; MetaNetX MNXR123348

44. FACOAL170(anteiso) (rxn05251_c0), EC 6.2.1.3
   ATP + CoA + fa12 → PPi + AMP + fa12coa  (cytosol)
   Genes: bin93.fa_assembly.RAST.CDS.1402_mRNA and bin93.fa_assembly.RAST.CDS.955 and bin93.fa_assembly.RAST.CDS.1107 and bin93.fa_assembly.RAST.CDS.955_mRNA and bin93.fa_assembly.RAST.CDS.875 and bin93.fa_assembly.RAST.CDS.1107_mRNA and bin93.fa_assembly.RAST.CDS.875_mRNA and bin93.fa_assembly.RAST.CDS.1803_mRNA and bin93.fa_assembly.RAST.CDS.1803 and bin93.fa_assembly.RAST.CDS.332 and bin93.fa_assembly.RAST.CDS.1402 and bin93.fa_assembly.RAST.CDS.332_mRNA
   MetaNetX MNXR134819

45. 14-methyl-3-oxo-pentadecanoyl-ACP:NADP+ oxidoreductase (rxn05430_c0), EC 1.1.1.0
   NADPH + H+ + 14-methyl-3-oxo-pentadecanoyl-ACP ⇌ NADP + 14-methyl-3-hydroxy-pentadecanoyl-ACP  (cytosol)
   Genes: bin93.fa_assembly.RAST.CDS.1479_mRNA and bin93.fa_assembly.RAST.CDS.423_mRNA and bin93.fa_assembly.RAST.CDS.1479 and bin93.fa_assembly.RAST.CDS.423
   MetaNetX MNXR134927

46. dTDP-6-deoxy-L-mannose:NADP+ 4-oxidoreductase (rxn03269_c0), EC 1.1.1.133
   NADP + GDP-L-rhamnose ⇌ NADPH + H+ + GDP-4-oxo-L-rhamnose  (cytosol)
   Genes: bin93.fa_assembly.RAST.CDS.892_mRNA and bin93.fa_assembly.RAST.CDS.892
   MetaNetX MNXR134473

47. 6-methyl-3-oxo-octanoyl-ACP:NADP+ oxidoreductase (rxn05364_c0), EC 1.1.1.0
   NADPH + H+ + 6-methyl-3-oxo-octanoyl-ACP ⇌ NADP + 6-methyl-3-hydroxy-octanoyl-ACP  (cytosol)
   Genes: bin93.fa_assembly.RAST.CDS.1479_mRNA and bin93.fa_assembly.RAST.CDS.423_mRNA and bin93.fa_assembly.RAST.CDS.1479 and bin93.fa_assembly.RAST.CDS.423
   MetaNetX MNXR134861

48. anteisopentadecanoyl-phosphatidate cytidylyltransferase (rxn10224_c0), EC 2.7.7.41
   CTP + 1,2-dianteisopentadecanoyl-sn-glycerol 3-phosphate → PPi + H+ + CDP-1,2-dianteisopentadecanoylglycerol  (cytosol)
   Genes: bin93.fa_assembly.RAST.CDS.73 and bin93.fa_assembly.RAST.CDS.73_mRNA
   MetaNetX MNXR136220

49. anteisopentadecanoyl-CDPdiacylglycerol-serine O-phosphatidyltransferase (rxn10230_c0), EC 2.7.8.8
   L-Serine + CDP-1,2-dianteisopentadecanoylglycerol → CMP + 2 H+ + Dianteisopentadecanoylphosphatidylserine  (cytosol)
   Genes: bin93.fa_assembly.RAST.CDS.1055_mRNA and bin93.fa_assembly.RAST.CDS.1055
   MetaNetX MNXR136226

50. anteisopentadecanoyl-phosphatidylserine decarboxylase (rxn10236_c0), EC 4.1.1.65
   2 H+ + Dianteisopentadecanoylphosphatidylserine → CO2 + Dianteisopentadecanoylphosphatidylethanolamine  (cytosol)
   Genes: bin93.fa_assembly.RAST.CDS.1054_mRNA and bin93.fa_assembly.RAST.CDS.1054
   MetaNetX MNXR136232

51. 12-methyl-3-oxo-tetra-decanoyl-ACP:NADP+ oxidoreductase (rxn05376_c0), EC 1.1.1.0
   NADPH + H+ + 12-methyl-3-oxo-tetra-decanoyl-ACP ⇌ NADP + 12-methyl-3-hydroxy-tetra-decanoyl-ACP  (cytosol)
   Genes: bin93.fa_assembly.RAST.CDS.1479_mRNA and bin93.fa_assembly.RAST.CDS.423_mRNA and bin93.fa_assembly.RAST.CDS.1479 and bin93.fa_assembly.RAST.CDS.423
   MetaNetX MNXR134873